SRR9222173.asm1 (Gibbons-Lab/2021_microbiome_course_data): Glycerolipid metabolism
Organism: an organism or community that the file does not name
3 reactions and 8 genes.
The model file names no subsystems; reactions are grouped by the subsystem or pathway that their identifiers have in BiGG, VMH, KEGG or MetaCyc, so a group may be only a fragment of its pathway.

1. Alcohol dehydrogenase  glycerol  NADP (ALCD19y), EC 1.1.1.2, 1.1.1.21, 1.1.1.372, 1.1.1.72
   D-Glyceraldehyde + H+ + NADPH ⇌ Glycerol + NADP+  (cytosol)
   Genes: k141_23_62 or k141_73_29 or k141_82_490 or k141_82_8

2. Dihydroxyacetone kinase (DHAK), EC 2.7.1.29
   ATP + Dihydroxyacetone → ADP + Dihydroxyacetone phosphate + H+  (cytosol)
   Genes: k141_27_12 or k141_27_13

3. D-Glyceraldehyde dehydrogenase (GLYALDDr), EC 1.2.1.3
   D-Glyceraldehyde + H2O + NAD+ → (R)-Glycerate + 2 H+ + NADH  (cytosol)
   Genes: k141_77_184 or k141_77_284